Published model iMB745: Purine synthesis
Organism: Methanosarcina acetivorans C2A
1 reaction and 1 gene.
The model file names no subsystems; reactions are grouped by the subsystem or pathway that their identifiers have in BiGG, VMH, KEGG or MetaCyc, so a group may be only a fragment of its pathway.

- 5aizc + asp-L + atp <=> 25aics + adp + h + pi in the cytoplasm. PRASCS, encoded by purC.